SRR9275361.asm1 (Gibbons-Lab/2021_microbiome_course_data): Murein Recycling
Organism: an organism or community that the file does not name
22 reactions and 10 genes.
The model file names no subsystems; reactions are grouped by the subsystem or pathway that their identifiers have in BiGG, VMH, KEGG or MetaCyc, so a group may be only a fragment of its pathway.

- D-Alanyl-D-alanine + H2O -> 2 D-Alanine in the cytosol. D-alanine-D-alanine dipeptidase (EC 3.4.13.22), encoded by k141_59_72.
- L-alanine-L-glutamate + H2O -> L-Alanine + L-Glutamate in the cytosol. L-alanyl-gamma-L-glutamate peptidase (EC 3.4.13.18), no gene assigned.
- H2O + Two disacharide linked murein units, tripeptide crosslinked tetrapeptide (A2pm->D-ala) (middle of chain) -> Two linked disacharide tetrapeptide and tripeptide murein units (uncrosslinked, middle of chain) in the periplasm. Murein D,D-endopeptidase (murein3px4p) (periplasm), no gene assigned.
- Two linked disacharide tetrapeptide and tripeptide murein units (uncrosslinked, middle of chain) -> N-Acetyl-D-glucosamine(anhydrous)N-Acetylmuramyl-tripeptide + N-Acetyl-D-glucosamine(anhydrous)N-Acetylmuramyl-tetrapeptide in the periplasm. Murein lytic transglycosylase (murein4p3p) (periplasm), no gene assigned.
- N-Acetyl-D-glucosamine(anhydrous)N-Acetylmuramyl-tripeptide + H2O -> L-alanine-D-glutamate-meso-2,6-diaminoheptanedioate + N-Acetyl-D-glucosamine(anhydrous)N-Acetylmuramic acid in the periplasm. N-Acetyl-D-glucosamine(anhydrous)N-Acetylmuramyl-tripeptide amidase (periplasm), no gene assigned.
- L-alanine-D-glutamate-meso-2,6-diaminoheptanedioate [periplasm] + ATP [cytosol] + H2O [cytosol] -> L-alanine-D-glutamate-meso-2,6-diaminoheptanedioate [cytosol] + ADP [cytosol] + H+ [cytosol] + Phosphate [cytosol]. Tripeptide (LalaDgluMdap) transport via ABC system (periplasm), encoded by k141_71_25 or (k141_24_5 and k141_71_65 and k141_80_22) or (k141_24_5 and k141_80_22 and k141_80_25) or (k141_71_25 and k141_80_22 and k141_80_25) or (k141_80_21 and k141_80_22 and k141_80_25) or (k141_24_5 and k141_71_25 and k141_71_63 and k141_71_65) or (k141_24_5 and k141_71_25 and k141_80_22 and k141_80_25).
- L-alanine-D-glutamate-meso-2,6-diaminoheptanedioate + ATP + UDP-N-acetylmuramate -> ADP + H+ + Phosphate + UDP-N-acetylmuramoyl-L-alanyl-D-gamma-glutamyl-meso-2,6-diaminopimelate in the cytosol. UDP-N-acetylmuramate:L-alanyl-gamma-D-glutamyl-meso-diaminopimelate ligase, encoded by k141_48_7.
- N-Acetyl-D-glucosamine(anhydrous)N-Acetylmuramic acid [periplasm] + H+ [periplasm] -> N-Acetyl-D-glucosamine(anhydrous)N-Acetylmuramic acid [cytosol] + H+ [cytosol]. GlcNAc-anhMurNAc transport in via proton symport (periplasm), no gene assigned.
- N-Acetyl-D-glucosamine(anhydrous)N-Acetylmuramic acid + H2O -> N-Acetyl-D-glucosamine + 1,6-anhydrous-N-Acetylmuramate in the cytosol. N-Acetyl-D-glucosamine(anhydrous)N-Acetylmuramyl beta -1,4-N-acetylglucosaminidase, encoded by k141_71_5.
- N-Acetyl-D-glucosamine + ATP -> N-Acetyl-D-glucosamine 6-phosphate + ADP + H+ in the cytosol. N-acetylglucosamine kinase (EC 2.7.1.59), no gene assigned.
- 1,6-anhydrous-N-Acetylmuramate + ATP + H2O -> N-acetylmuramate 6-phosphate + ADP + H+ in the cytosol. 1,6-anhydrous-N-Acetylmuramate kinase, no gene assigned.
- N-Acetyl-D-glucosamine(anhydrous)N-Acetylmuramyl-tripeptide [periplasm] + H+ [periplasm] -> N-Acetyl-D-glucosamine(anhydrous)N-Acetylmuramyl-tripeptide [cytosol] + H+ [cytosol]. GlcNAc-anhMurNAc tripeptide transport in via proton symport (periplasm), no gene assigned.
- N-Acetyl-D-glucosamine(anhydrous)N-Acetylmuramyl-tripeptide + H2O -> N-Acetyl-D-glucosamine + 1,6-anhydrous-N-Acetylmuramyl-tripeptide in the cytosol. N-Acetyl-D-glucosamine(anhydrous)N-Acetylmuramyl-tripeptide beta -1,4-N-acetylglucosaminidase, encoded by k141_71_5.
- 1,6-anhydrous-N-Acetylmuramyl-tripeptide + H2O -> L-alanine-D-glutamate-meso-2,6-diaminoheptanedioate + 1,6-anhydrous-N-Acetylmuramate in the cytosol. Anhydrous-N-Acetylmuramyl-tripeptide amidase, no gene assigned.
- N-Acetyl-D-glucosamine(anhydrous)N-Acetylmuramyl-tetrapeptide + H2O -> L-alanine-D-glutamate-meso-2,6-diaminoheptanedioate-D-alanine + N-Acetyl-D-glucosamine(anhydrous)N-Acetylmuramic acid in the periplasm. N-Acetyl-D-glucosamine(anhydrous)N-Acetylmuramyl-tetrapeptide amidase (periplasm), no gene assigned.
- L-alanine-D-glutamate-meso-2,6-diaminoheptanedioate-D-alanine [periplasm] + ATP [cytosol] + H2O [cytosol] -> L-alanine-D-glutamate-meso-2,6-diaminoheptanedioate-D-alanine [cytosol] + ADP [cytosol] + H+ [cytosol] + Phosphate [cytosol]. Tetrapeptide (LalaDgluMdapDala) transport via ABC system (periplasm), encoded by k141_71_25 or (k141_71_65 and k141_80_22) or (k141_80_21 and k141_80_22 and k141_80_25) or (k141_71_25 and k141_71_63 and k141_71_65 and k141_80_21) or (k141_71_25 and k141_80_21 and k141_80_22 and k141_80_25).
- L-alanine-D-glutamate-meso-2,6-diaminoheptanedioate-D-alanine + ATP + UDP-N-acetylmuramate -> ADP + H+ + Phosphate + UDP-N-acetylmuramoyl-L-alanyl-D-gamma-glutamyl-meso-2,6-diaminopimelate-D-alanine in the cytosol. UDP-N-acetylmuramate:L-alanyl-gamma-D-glutamyl-meso-diaminopimelate-D-alanine ligase, encoded by k141_48_7.
- H2O + UDP-N-acetylmuramoyl-L-alanyl-D-gamma-glutamyl-meso-2,6-diaminopimelate-D-alanine -> D-Alanine + UDP-N-acetylmuramoyl-L-alanyl-D-gamma-glutamyl-meso-2,6-diaminopimelate in the cytosol. UDP-N-acetylmuramoyl-L-alanyl-D-gamma-glutamyl-meso-2,6-diaminopimelate-D-alanine L,D-carboxypeptidase, no gene assigned.
- N-Acetyl-D-glucosamine(anhydrous)N-Acetylmuramyl-tetrapeptide [periplasm] + H+ [periplasm] -> N-Acetyl-D-glucosamine(anhydrous)N-Acetylmuramyl-tetrapeptide [cytosol] + H+ [cytosol]. GlcNAc-anhMurNAc tetrapeptide transport in via proton symport (periplasm), no gene assigned.
- N-Acetyl-D-glucosamine(anhydrous)N-Acetylmuramyl-tetrapeptide + H2O -> N-Acetyl-D-glucosamine + 1,6-anhydrous-N-Acetylmuramyl-tetrapeptide in the cytosol. N-Acetyl-D-glucosamine(anhydrous)N-Acetylmuramyl-tetrapeptide beta -1,4-N-acetylglucosaminidase, encoded by k141_71_5.
- 1,6-anhydrous-N-Acetylmuramyl-tetrapeptide + H2O -> L-alanine-D-glutamate-meso-2,6-diaminoheptanedioate-D-alanine + 1,6-anhydrous-N-Acetylmuramate in the cytosol. Anhydrous-N-Acetylmuramyl-tetrapeptide amidase, no gene assigned.
- H2O + Two disacharide linked murein units, pentapeptide corsslinked tripeptide (A2pm->A2pm) (middle of chain) -> Two linked disacharide pentapeptide and tripeptide murein units (uncrosslinked, middle of chain) in the periplasm. Murein L,D-endopeptidase (murein5px3p) (periplasm), no gene assigned.

Genes: k141_71_25, k141_24_5, k141_71_65, k141_80_22, k141_80_25, k141_80_21, k141_71_63, k141_71_5, k141_59_72, k141_48_7